bin7.fa_assembly.RAST.mdl (vicru93/Community-scale-metabolic-modelling-in-AD): Cofactor and Prosthetic Group Biosynthesis
Organism: an organism or community that the file does not name
4 reactions and 4 genes.
The model file names no subsystems; reactions are grouped by the subsystem or pathway that their identifiers have in BiGG, VMH, KEGG or MetaCyc, so a group may be only a fragment of its pathway.

1. 1-Deoxy-D-xylulose kinase (rxn08380_c0), EC 2.7.1.-
   ATP + 1-Deoxy-D-xylulose => ADP + H+ + 1-deoxy-D-xylulose5-phosphate  (cytosol)
   Genes: bin7.fa_assembly.RAST.CDS.1655 and bin7.fa_assembly.RAST.CDS.2013 and bin7.fa_assembly.RAST.CDS.1655_mRNA and bin7.fa_assembly.RAST.CDS.2013_mRNA

2. protoporphyrinogen oxidase (anaerobic) (rxn09180_c0), EC 1.3.3.4
   ProtoporphyrinogenIX + 3 Fumarate => Protoporphyrin + 3 Succinate  (cytosol)

3. S-adenosylmethione:2-demethylmenaquinone methyltransferase (rxn10094_c0)
   S-Adenosyl-L-methionine + 2-Demethylmenaquinone 8 => S-Adenosyl-homocysteine + H+ + Menaquinone 8  (cytosol)

4. 2-Octaprenylphenol hydroxylase (anaerobic) (rxn09045_c0)
   2-Octaprenylphenol + 3 H2O + 2 ATP + NAD => 2-Octaprenyl-6-hydroxyphenol + NADH + 2 ADP + 2 Phosphate + 3 H+  (cytosol)